One subsystem of AUG15_reduced_model_CF_ZeLa_P2_Bio145 (LewisLabUCSD/iCHO3K), a genome-scale metabolic model of an organism or community that the file does not name: 59 reactions and 23 genes.

1. beta-N-acetylglucosaminylglycopeptide beta-1,4-galactosyltransferase, Golgi
   2 udpgalactose + core4 g → 2 proton + 2 udp c9h11n2o12p2 + keratan sulfate ii biosynthesis, precursor 1  (Golgi apparatus)
   Genes: B4galt5 or B4galt1 or B4galt3 or B4galt2 or B4galt4

2. beta-galactoside alpha-2,3-sialyltransferase
   cmp-n-acetylneuraminate + keratan sulfate ii biosynthesis, precursor 1 → proton + cmp c9h12n3o8p + keratan sulfate ii boisynthesis, precursor 2  (Golgi apparatus)
   Genes: St3gal4 or LOC100754088 or St3gal2 or LOC113830741

3. N-acetyllactosaminide beta-1,3-N-acetylglucosaminyltransferase, Golgi apparatus
   udp-n-acetyl-d-glucosamine + keratan sulfate ii boisynthesis, precursor 2 → proton + udp c9h11n2o12p2 + keratan sulfate ii biosynthesis, precursor 3  (Golgi apparatus)
   Genes: B3gnt2 or B3gnt4 or B4gat1 or B3gnt7 or B3gntl1 or B3gnt3 or B3gnt8 or B3gnt9

4. beta-N-acetylglucosaminylglycopeptide beta-1,4-galactosyltransferase, Golgi
   udpgalactose + keratan sulfate ii biosynthesis, precursor 3 → proton + udp c9h11n2o12p2 + keratan sulfate ii biosynthesis, precursor 4  (Golgi apparatus)
   Genes: B4galt5 or B4galt1 or B4galt3 or B4galt2 or B4galt4

5. N-acetyllactosaminide beta-1,3-N-acetylglucosaminyltransferase, Golgi apparatus
   udp-n-acetyl-d-glucosamine + keratan sulfate ii biosynthesis, precursor 4 → proton + udp c9h11n2o12p2 + keratan sulfate ii biosynthesis, precursor 5  (Golgi apparatus)
   Genes: B3gnt2 or B3gnt4 or B4gat1 or B3gnt7 or B3gntl1 or B3gnt3 or B3gnt8 or B3gnt9

6. galactose/N-acetylglucosamine 6-O-sulfotransferase, Golgi apparatus
   keratan sulfate ii biosynthesis, precursor 5 + 3'-phosphoadenosine 5'-phosphosulfate; (2r,3s,4r,5r)-5-(6-amino-9h-purin-9-yl)-4-hydroxy-2-({[(sulfonatooxy)phosphinato]oxy}methyl)oxolan-3-yl phosphate → proton + keratan sulfate ii biosynthesis, precursor 6 + adenosine 3',5'-bismonophosphate  (Golgi apparatus)
   Genes: Chst2 or Chst4 or Chst6

7. beta-N-acetylglucosaminylglycopeptide beta-1,4-galactosyltransferase, Golgi
   udpgalactose + keratan sulfate ii biosynthesis, precursor 6 → proton + udp c9h11n2o12p2 + keratan sulfate ii biosynthesis, precursor 7  (Golgi apparatus)
   Genes: B4galt5 or B4galt1 or B4galt3 or B4galt2 or B4galt4

8. N-acetyllactosaminide beta-1,3-N-acetylglucosaminyltransferase, Golgi apparatus
   udp-n-acetyl-d-glucosamine + keratan sulfate ii biosynthesis, precursor 7 → proton + udp c9h11n2o12p2 + keratan sulfate ii biosynthesis, precursor 8  (Golgi apparatus)
   Genes: B3gnt2 or B3gnt4 or B4gat1 or B3gnt7 or B3gntl1 or B3gnt3 or B3gnt8 or B3gnt9

9. galactose/N-acetylglucosamine 6-O-sulfotransferase, Golgi apparatus
   keratan sulfate ii biosynthesis, precursor 8 + 3'-phosphoadenosine 5'-phosphosulfate; (2r,3s,4r,5r)-5-(6-amino-9h-purin-9-yl)-4-hydroxy-2-({[(sulfonatooxy)phosphinato]oxy}methyl)oxolan-3-yl phosphate → proton + keratan sulfate ii biosynthesis, precursor 9 + adenosine 3',5'-bismonophosphate  (Golgi apparatus)
   Genes: Chst2 or Chst4 or Chst6

10. beta-N-acetylglucosaminylglycopeptide beta-1,4-galactosyltransferase, Golgi
   udpgalactose + keratan sulfate ii biosynthesis, precursor 9 → proton + udp c9h11n2o12p2 + keratan sulfate ii biosynthesis, precursor 10  (Golgi apparatus)
   Genes: B4galt5 or B4galt1 or B4galt3 or B4galt2 or B4galt4

11. galactose/N-acetylglucosamine 6-O-sulfotransferase, Golgi apparatus
   keratan sulfate ii biosynthesis, precursor 10 + 3'-phosphoadenosine 5'-phosphosulfate; (2r,3s,4r,5r)-5-(6-amino-9h-purin-9-yl)-4-hydroxy-2-({[(sulfonatooxy)phosphinato]oxy}methyl)oxolan-3-yl phosphate → proton + adenosine 3',5'-bismonophosphate + keratan sulfate ii (core 4-linked)  (Golgi apparatus)
   Genes: Chst1 or Chst3

12. beta-galactoside alpha-2,3-sialyltransferase (core 2)
   cmp-n-acetylneuraminate + core2 g → proton + cmp c9h12n3o8p + keratan sulfate ii biosynthesis, precursor 1  (Golgi apparatus)
   Genes: St3gal4 or LOC100754088 or St3gal2 or LOC113830741

13. beta-N-acetylglucosaminylglycopeptide beta-1,4-galactosyltransferase, Golgi
   udpgalactose + keratan sulfate ii biosynthesis, precursor 1 → proton + udp c9h11n2o12p2 + keratan sulfate ii biosynthesis, precursor 2  (Golgi apparatus)
   Genes: B4galt5 or B4galt1 or B4galt3 or B4galt2 or B4galt4

14. N-acetyllactosaminide beta-1,3-N-acetylglucosaminyltransferase, Golgi apparatus
   udp-n-acetyl-d-glucosamine + keratan sulfate ii biosynthesis, precursor 2 → proton + udp c9h11n2o12p2 + keratan sulfate ii biosynthesis, precursor 3  (Golgi apparatus)
   Genes: B3gnt2 or B3gnt4 or B4gat1 or B3gnt7 or B3gntl1 or B3gnt3 or B3gnt8 or B3gnt9

15. beta-N-acetylglucosaminylglycopeptide beta-1,4-galactosyltransferase, Golgi
   udpgalactose + keratan sulfate ii biosynthesis, precursor 3 → proton + udp c9h11n2o12p2 + keratan sulfate ii biosynthesis, precursor 4  (Golgi apparatus)
   Genes: B4galt5 or B4galt1 or B4galt3 or B4galt2 or B4galt4

16. N-acetyllactosaminide beta-1,3-N-acetylglucosaminyltransferase, Golgi apparatus
   udp-n-acetyl-d-glucosamine + keratan sulfate ii biosynthesis, precursor 4 → proton + udp c9h11n2o12p2 + keratan sulfate ii biosynthesis, precursor 5  (Golgi apparatus)
   Genes: B3gnt2 or B3gnt4 or B4gat1 or B3gnt7 or B3gntl1 or B3gnt3 or B3gnt8 or B3gnt9

17. galactose/N-acetylglucosamine 6-O-sulfotransferase, Golgi apparatus
   keratan sulfate ii biosynthesis, precursor 5 + 3'-phosphoadenosine 5'-phosphosulfate; (2r,3s,4r,5r)-5-(6-amino-9h-purin-9-yl)-4-hydroxy-2-({[(sulfonatooxy)phosphinato]oxy}methyl)oxolan-3-yl phosphate → proton + keratan sulfate ii biosynthesis, precursor 6 + adenosine 3',5'-bismonophosphate  (Golgi apparatus)
   Genes: Chst2 or Chst4 or Chst6

18. beta-N-acetylglucosaminylglycopeptide beta-1,4-galactosyltransferase, Golgi
   udpgalactose + keratan sulfate ii biosynthesis, precursor 6 → proton + udp c9h11n2o12p2 + keratan sulfate ii biosynthesis, precursor 7  (Golgi apparatus)
   Genes: B4galt5 or B4galt1 or B4galt3 or B4galt2 or B4galt4

19. N-acetyllactosaminide beta-1,3-N-acetylglucosaminyltransferase, Golgi apparatus
   udp-n-acetyl-d-glucosamine + keratan sulfate ii biosynthesis, precursor 7 → proton + udp c9h11n2o12p2 + keratan sulfate ii biosynthesis, precursor 8  (Golgi apparatus)
   Genes: B3gnt2 or B3gnt4 or B4gat1 or B3gnt7 or B3gntl1 or B3gnt3 or B3gnt8 or B3gnt9

20. galactose/N-acetylglucosamine 6-O-sulfotransferase, Golgi apparatus
   keratan sulfate ii biosynthesis, precursor 8 + 3'-phosphoadenosine 5'-phosphosulfate; (2r,3s,4r,5r)-5-(6-amino-9h-purin-9-yl)-4-hydroxy-2-({[(sulfonatooxy)phosphinato]oxy}methyl)oxolan-3-yl phosphate → proton + keratan sulfate ii biosynthesis, precursor 9 + adenosine 3',5'-bismonophosphate  (Golgi apparatus)
   Genes: Chst2 or Chst4 or Chst6

21. beta-N-acetylglucosaminylglycopeptide beta-1,4-galactosyltransferase, Golgi
   udpgalactose + keratan sulfate ii biosynthesis, precursor 9 → proton + udp c9h11n2o12p2 + keratan sulfate ii biosynthesis, precursor 10  (Golgi apparatus)
   Genes: B4galt5 or B4galt1 or B4galt3 or B4galt2 or B4galt4

22. galactose/N-acetylglucosamine 6-O-sulfotransferase, Golgi apparatus
   keratan sulfate ii biosynthesis, precursor 10 + 3'-phosphoadenosine 5'-phosphosulfate; (2r,3s,4r,5r)-5-(6-amino-9h-purin-9-yl)-4-hydroxy-2-({[(sulfonatooxy)phosphinato]oxy}methyl)oxolan-3-yl phosphate → proton + adenosine 3',5'-bismonophosphate + keratan sulfate ii (core 2-linked)  (Golgi apparatus)
   Genes: Chst1 or Chst3

23. beta-galactoside alpha-2,3-sialyltransferase (complex N-glycan)
   cmp-n-acetylneuraminate + {[galactosyl-(1,4)-n-acetyl-glucosaminyl-(1,2)-mannosyl-(1,3)-],[n-acetyl-glucosaminyl-(1,2)-mannosyl-(1,6)-]mannosyl-(1,4)-n-acetyl-glucosaminyl-(1,4)-[fucosyl-(1,6)]-n-acetyl-glucosaminyl}asparagine → proton + cmp c9h12n3o8p + keratan sulfate i biosynthesis, precursor 1  (Golgi apparatus)
   Genes: St3gal3

24. N-acetyllactosaminide beta-1,3-N-acetylglucosaminyltransferase, Golgi apparatus
   udp-n-acetyl-d-glucosamine + keratan sulfate i biosynthesis, precursor 1 → proton + udp c9h11n2o12p2 + keratan sulfate i biosynthesis, precursor 2  (Golgi apparatus)
   Genes: B3gnt2 or B3gnt4 or B4gat1 or B3gnt7 or B3gntl1 or B3gnt3 or B3gnt8 or B3gnt9

25. beta-N-acetylglucosaminylglycopeptide beta-1,4-galactosyltransferase, Golgi
   udpgalactose + keratan sulfate i biosynthesis, precursor 2 → proton + udp c9h11n2o12p2 + keratan sulfate i biosynthesis, precursor 3  (Golgi apparatus)
   Genes: B4galt5 or B4galt1 or B4galt3 or B4galt2 or B4galt4

26. N-acetyllactosaminide beta-1,3-N-acetylglucosaminyltransferase, Golgi apparatus
   udp-n-acetyl-d-glucosamine + keratan sulfate i biosynthesis, precursor 3 → proton + udp c9h11n2o12p2 + keratan sulfate i biosynthesis, precursor 4  (Golgi apparatus)
   Genes: B3gnt2 or B3gnt4 or B4gat1 or B3gnt7 or B3gntl1 or B3gnt3 or B3gnt8 or B3gnt9

27. galactose/N-acetylglucosamine 6-O-sulfotransferase, Golgi apparatus
   keratan sulfate i biosynthesis, precursor 4 + 3'-phosphoadenosine 5'-phosphosulfate; (2r,3s,4r,5r)-5-(6-amino-9h-purin-9-yl)-4-hydroxy-2-({[(sulfonatooxy)phosphinato]oxy}methyl)oxolan-3-yl phosphate → proton + keratan sulfate i biosynthesis, precursor 5 + adenosine 3',5'-bismonophosphate  (Golgi apparatus)
   Genes: Chst2 or Chst4 or Chst6

28. beta-N-acetylglucosaminylglycopeptide beta-1,4-galactosyltransferase, Golgi
   udpgalactose + keratan sulfate i biosynthesis, precursor 5 → proton + udp c9h11n2o12p2 + keratan sulfate i biosynthesis, precursor 6  (Golgi apparatus)
   Genes: B4galt5 or B4galt1 or B4galt3 or B4galt2 or B4galt4

29. N-acetyllactosaminide beta-1,3-N-acetylglucosaminyltransferase, Golgi apparatus
   udp-n-acetyl-d-glucosamine + keratan sulfate i biosynthesis, precursor 6 → proton + udp c9h11n2o12p2 + keratan sulfate i biosynthesis, precursor 7  (Golgi apparatus)
   Genes: B3gnt2 or B3gnt4 or B4gat1 or B3gnt7 or B3gntl1 or B3gnt3 or B3gnt8 or B3gnt9

30. galactose/N-acetylglucosamine 6-O-sulfotransferase, Golgi apparatus
   keratan sulfate i biosynthesis, precursor 7 + 3'-phosphoadenosine 5'-phosphosulfate; (2r,3s,4r,5r)-5-(6-amino-9h-purin-9-yl)-4-hydroxy-2-({[(sulfonatooxy)phosphinato]oxy}methyl)oxolan-3-yl phosphate → proton + keratan sulfate i biosynthesis, precursor 8 + adenosine 3',5'-bismonophosphate  (Golgi apparatus)
   Genes: Chst2 or Chst4 or Chst6

31. beta-N-acetylglucosaminylglycopeptide beta-1,4-galactosyltransferase, Golgi
   udpgalactose + keratan sulfate i biosynthesis, precursor 8 → proton + udp c9h11n2o12p2 + keratan sulfate i biosynthesis, precursor 9  (Golgi apparatus)
   Genes: B4galt5 or B4galt1 or B4galt3 or B4galt2 or B4galt4

32. N-acetyllactosaminide beta-1,3-N-acetylglucosaminyltransferase, Golgi apparatus
   udp-n-acetyl-d-glucosamine + keratan sulfate i biosynthesis, precursor 9 → proton + udp c9h11n2o12p2 + keratan sulfate i biosynthesis, precursor 10  (Golgi apparatus)
   Genes: B3gnt2 or B3gnt4 or B4gat1 or B3gnt7 or B3gntl1 or B3gnt3 or B3gnt8 or B3gnt9

33. galactose/N-acetylglucosamine 6-O-sulfotransferase, Golgi apparatus
   keratan sulfate i biosynthesis, precursor 10 + 3'-phosphoadenosine 5'-phosphosulfate; (2r,3s,4r,5r)-5-(6-amino-9h-purin-9-yl)-4-hydroxy-2-({[(sulfonatooxy)phosphinato]oxy}methyl)oxolan-3-yl phosphate → proton + keratan sulfate i biosynthesis, precursor 11 + adenosine 3',5'-bismonophosphate  (Golgi apparatus)
   Genes: Chst2 or Chst4 or Chst6

34. beta-N-acetylglucosaminylglycopeptide beta-1,4-galactosyltransferase, Golgi
   udpgalactose + keratan sulfate i biosynthesis, precursor 11 → proton + udp c9h11n2o12p2 + keratan sulfate i biosynthesis, precursor 12  (Golgi apparatus)
   Genes: B4galt5 or B4galt1 or B4galt3 or B4galt2 or B4galt4

35. N-acetyllactosaminide beta-1,3-N-acetylglucosaminyltransferase, Golgi apparatus
   udp-n-acetyl-d-glucosamine + keratan sulfate i biosynthesis, precursor 12 → proton + udp c9h11n2o12p2 + keratan sulfate i biosynthesis, precursor 13  (Golgi apparatus)
   Genes: B3gnt2 or B3gnt4 or B4gat1 or B3gnt7 or B3gntl1 or B3gnt3 or B3gnt8 or B3gnt9

36. galactose/N-acetylglucosamine 6-O-sulfotransferase, Golgi apparatus
   keratan sulfate i biosynthesis, precursor 13 + 3'-phosphoadenosine 5'-phosphosulfate; (2r,3s,4r,5r)-5-(6-amino-9h-purin-9-yl)-4-hydroxy-2-({[(sulfonatooxy)phosphinato]oxy}methyl)oxolan-3-yl phosphate → proton + keratan sulfate i biosynthesis, precursor 14 + adenosine 3',5'-bismonophosphate  (Golgi apparatus)
   Genes: Chst2 or Chst4 or Chst6

37. beta-N-acetylglucosaminylglycopeptide beta-1,4-galactosyltransferase, Golgi
   udpgalactose + keratan sulfate i biosynthesis, precursor 14 → proton + udp c9h11n2o12p2 + keratan sulfate i biosynthesis, precursor 15  (Golgi apparatus)
   Genes: B4galt5 or B4galt1 or B4galt3 or B4galt2 or B4galt4

38. N-acetyllactosaminide beta-1,3-N-acetylglucosaminyltransferase, Golgi apparatus
   udp-n-acetyl-d-glucosamine + keratan sulfate i biosynthesis, precursor 15 → proton + udp c9h11n2o12p2 + keratan sulfate i biosynthesis, precursor 16  (Golgi apparatus)
   Genes: B3gnt2 or B3gnt4 or B4gat1 or B3gnt7 or B3gntl1 or B3gnt3 or B3gnt8 or B3gnt9

39. galactose/N-acetylglucosamine 6-O-sulfotransferase, Golgi apparatus
   keratan sulfate i biosynthesis, precursor 16 + 3'-phosphoadenosine 5'-phosphosulfate; (2r,3s,4r,5r)-5-(6-amino-9h-purin-9-yl)-4-hydroxy-2-({[(sulfonatooxy)phosphinato]oxy}methyl)oxolan-3-yl phosphate → proton + keratan sulfate i biosynthesis, precursor 17 + adenosine 3',5'-bismonophosphate  (Golgi apparatus)
   Genes: Chst2 or Chst4 or Chst6

40. beta-N-acetylglucosaminylglycopeptide beta-1,4-galactosyltransferase, Golgi
   udpgalactose + keratan sulfate i biosynthesis, precursor 17 → proton + udp c9h11n2o12p2 + keratan sulfate i biosynthesis, precursor 18  (Golgi apparatus)
   Genes: B4galt5 or B4galt1 or B4galt3 or B4galt2 or B4galt4

41. N-acetyllactosaminide beta-1,3-N-acetylglucosaminyltransferase, Golgi apparatus
   udp-n-acetyl-d-glucosamine + keratan sulfate i biosynthesis, precursor 18 → proton + udp c9h11n2o12p2 + keratan sulfate i biosynthesis, precursor 19  (Golgi apparatus)
   Genes: B3gnt2 or B3gnt4 or B4gat1 or B3gnt7 or B3gntl1 or B3gnt3 or B3gnt8 or B3gnt9

42. galactose/N-acetylglucosamine 6-O-sulfotransferase, Golgi apparatus
   keratan sulfate i biosynthesis, precursor 19 + 3'-phosphoadenosine 5'-phosphosulfate; (2r,3s,4r,5r)-5-(6-amino-9h-purin-9-yl)-4-hydroxy-2-({[(sulfonatooxy)phosphinato]oxy}methyl)oxolan-3-yl phosphate → proton + keratan sulfate i biosynthesis, precursor 20 + adenosine 3',5'-bismonophosphate  (Golgi apparatus)
   Genes: Chst2 or Chst4 or Chst6

43. beta-N-acetylglucosaminylglycopeptide beta-1,4-galactosyltransferase, Golgi
   udpgalactose + keratan sulfate i biosynthesis, precursor 20 → proton + udp c9h11n2o12p2 + keratan sulfate i biosynthesis, precursor 21  (Golgi apparatus)
   Genes: B4galt5 or B4galt1 or B4galt3 or B4galt2 or B4galt4

44. N-acetyllactosaminide beta-1,3-N-acetylglucosaminyltransferase, Golgi apparatus
   udp-n-acetyl-d-glucosamine + keratan sulfate i biosynthesis, precursor 21 → proton + udp c9h11n2o12p2 + keratan sulfate i biosynthesis, precursor 22  (Golgi apparatus)
   Genes: B3gnt2 or B3gnt4 or B4gat1 or B3gnt7 or B3gntl1 or B3gnt3 or B3gnt8 or B3gnt9

45. galactose/N-acetylglucosamine 6-O-sulfotransferase, Golgi apparatus
   keratan sulfate i biosynthesis, precursor 22 + 3'-phosphoadenosine 5'-phosphosulfate; (2r,3s,4r,5r)-5-(6-amino-9h-purin-9-yl)-4-hydroxy-2-({[(sulfonatooxy)phosphinato]oxy}methyl)oxolan-3-yl phosphate → proton + keratan sulfate i biosynthesis, precursor 23 + adenosine 3',5'-bismonophosphate  (Golgi apparatus)
   Genes: Chst2 or Chst4 or Chst6

46. beta-N-acetylglucosaminylglycopeptide beta-1,4-galactosyltransferase, Golgi
   udpgalactose + keratan sulfate i biosynthesis, precursor 23 → proton + udp c9h11n2o12p2 + keratan sulfate i biosynthesis, precursor 24  (Golgi apparatus)
   Genes: B4galt5 or B4galt1 or B4galt3 or B4galt2 or B4galt4

47. N-acetyllactosaminide beta-1,3-N-acetylglucosaminyltransferase, Golgi apparatus
   udp-n-acetyl-d-glucosamine + keratan sulfate i biosynthesis, precursor 24 → proton + udp c9h11n2o12p2 + keratan sulfate i biosynthesis, precursor 25  (Golgi apparatus)
   Genes: B3gnt2 or B3gnt4 or B4gat1 or B3gnt7 or B3gntl1 or B3gnt3 or B3gnt8 or B3gnt9

48. galactose/N-acetylglucosamine 6-O-sulfotransferase, Golgi apparatus
   keratan sulfate i biosynthesis, precursor 25 + 3'-phosphoadenosine 5'-phosphosulfate; (2r,3s,4r,5r)-5-(6-amino-9h-purin-9-yl)-4-hydroxy-2-({[(sulfonatooxy)phosphinato]oxy}methyl)oxolan-3-yl phosphate → proton + keratan sulfate i biosynthesis, precursor 26 + adenosine 3',5'-bismonophosphate  (Golgi apparatus)
   Genes: Chst2 or Chst4 or Chst6

49. beta-N-acetylglucosaminylglycopeptide beta-1,4-galactosyltransferase, Golgi
   udpgalactose + keratan sulfate i biosynthesis, precursor 26 → proton + udp c9h11n2o12p2 + keratan sulfate i biosynthesis, precursor 27  (Golgi apparatus)
   Genes: B4galt5 or B4galt1 or B4galt3 or B4galt2 or B4galt4

50. N-acetyllactosaminide beta-1,3-N-acetylglucosaminyltransferase, Golgi apparatus
   udp-n-acetyl-d-glucosamine + keratan sulfate i biosynthesis, precursor 27 → proton + udp c9h11n2o12p2 + keratan sulfate i biosynthesis, precursor 28  (Golgi apparatus)
   Genes: B3gnt2 or B3gnt4 or B4gat1 or B3gnt7 or B3gntl1 or B3gnt3 or B3gnt8 or B3gnt9

51. galactose/N-acetylglucosamine 6-O-sulfotransferase, Golgi apparatus
   keratan sulfate i biosynthesis, precursor 28 + 3'-phosphoadenosine 5'-phosphosulfate; (2r,3s,4r,5r)-5-(6-amino-9h-purin-9-yl)-4-hydroxy-2-({[(sulfonatooxy)phosphinato]oxy}methyl)oxolan-3-yl phosphate → proton + keratan sulfate i biosynthesis, precursor 29 + adenosine 3',5'-bismonophosphate  (Golgi apparatus)
   Genes: Chst2 or Chst4 or Chst6

52. beta-N-acetylglucosaminylglycopeptide beta-1,4-galactosyltransferase, Golgi
   udpgalactose + keratan sulfate i biosynthesis, precursor 29 → proton + udp c9h11n2o12p2 + keratan sulfate i biosynthesis, precursor 30  (Golgi apparatus)
   Genes: B4galt5 or B4galt1 or B4galt3 or B4galt2 or B4galt4

53. N-acetyllactosaminide beta-1,3-N-acetylglucosaminyltransferase, Golgi apparatus
   udp-n-acetyl-d-glucosamine + keratan sulfate i biosynthesis, precursor 30 → proton + udp c9h11n2o12p2 + keratan sulfate i biosynthesis, precursor 31  (Golgi apparatus)
   Genes: B3gnt2 or B3gnt4 or B4gat1 or B3gnt7 or B3gntl1 or B3gnt3 or B3gnt8 or B3gnt9

54. galactose/N-acetylglucosamine 6-O-sulfotransferase, Golgi apparatus
   keratan sulfate i biosynthesis, precursor 31 + 3'-phosphoadenosine 5'-phosphosulfate; (2r,3s,4r,5r)-5-(6-amino-9h-purin-9-yl)-4-hydroxy-2-({[(sulfonatooxy)phosphinato]oxy}methyl)oxolan-3-yl phosphate → proton + keratan sulfate i biosynthesis, precursor 32 + adenosine 3',5'-bismonophosphate  (Golgi apparatus)
   Genes: Chst2 or Chst4 or Chst6

55. beta-N-acetylglucosaminylglycopeptide beta-1,4-galactosyltransferase, Golgi
   udpgalactose + keratan sulfate i biosynthesis, precursor 32 → proton + udp c9h11n2o12p2 + keratan sulfate i biosynthesis, precursor 33  (Golgi apparatus)
   Genes: B4galt5 or B4galt1 or B4galt3 or B4galt2 or B4galt4

56. N-acetyllactosaminide beta-1,3-N-acetylglucosaminyltransferase, Golgi apparatus
   udp-n-acetyl-d-glucosamine + keratan sulfate i biosynthesis, precursor 33 → proton + udp c9h11n2o12p2 + keratan sulfate i biosynthesis, precursor 34  (Golgi apparatus)
   Genes: B3gnt2 or B3gnt4 or B4gat1 or B3gnt7 or B3gntl1 or B3gnt3 or B3gnt8 or B3gnt9

57. galactose/N-acetylglucosamine 6-O-sulfotransferase, Golgi apparatus
   keratan sulfate i biosynthesis, precursor 34 + 3'-phosphoadenosine 5'-phosphosulfate; (2r,3s,4r,5r)-5-(6-amino-9h-purin-9-yl)-4-hydroxy-2-({[(sulfonatooxy)phosphinato]oxy}methyl)oxolan-3-yl phosphate → proton + keratan sulfate i biosynthesis, precursor 35 + adenosine 3',5'-bismonophosphate  (Golgi apparatus)
   Genes: Chst2 or Chst4 or Chst6

58. beta-N-acetylglucosaminylglycopeptide beta-1,4-galactosyltransferase, Golgi
   udpgalactose + keratan sulfate i biosynthesis, precursor 35 → proton + udp c9h11n2o12p2 + keratan sulfate i biosynthesis, precursor 36  (Golgi apparatus)
   Genes: B4galt5 or B4galt1 or B4galt3 or B4galt2 or B4galt4

59. galactose/N-acetylglucosamine 6-O-sulfotransferase, Golgi apparatus
   keratan sulfate i biosynthesis, precursor 36 + 3'-phosphoadenosine 5'-phosphosulfate; (2r,3s,4r,5r)-5-(6-amino-9h-purin-9-yl)-4-hydroxy-2-({[(sulfonatooxy)phosphinato]oxy}methyl)oxolan-3-yl phosphate → proton + adenosine 3',5'-bismonophosphate + keratan sulfate i  (Golgi apparatus)
   Genes: Chst1 or Chst3

Genes: B3gnt2, B3gnt4, B4gat1, B3gnt7, B3gntl1, B3gnt3, B3gnt8, B3gnt9, B4galt5, B4galt1, B4galt3, B4galt2, B4galt4, St3gal4, LOC100754088, St3gal2, LOC113830741, St3gal3, Chst2, Chst4, Chst6, Chst1, Chst3

Subsystem: KERATAN SULFATE SYNTHESIS